Nitrogen metabolism in an organism or community that the file does not name
Subsystem of lane122s000601_bin.9.p (franciscozorrilla/soil_auxo), a genome-scale metabolic model of an organism or community that the file does not name. It holds 3 reactions and 1 gene.
The model file names no subsystems; reactions are grouped by the subsystem or pathway that their identifiers have in BiGG, VMH, KEGG or MetaCyc, so a group may be only a fragment of its pathway.

reaction | equation | compartment | EC | gene rule | PMID
Allantoinase | Allantoin + H2O → Allantoate + H+ | cytosol | 3.5.2.5 | NODE_269_length_2007_cov_1_323834_1 | -
Nitrite Reductase (Ubiquinole-8, periplasm) | 2 H+ [periplasm] + Nitrite [periplasm] + 3 Ubiquinol-8 [cytosol] → 2 H2O [periplasm] + Ammonium [periplasm] + 3 Ubiquinone-8 [cytosol] | several | - | - | -
Ureidoglycolate hydrolase | H2O + 2 H+ + (-)-Ureidoglycolate → CO2 + Glyoxylate + 2 Ammonium | cytosol | 3.5.1.116, 3.5.3.19 | - | -